Cardiolipin Biosynthesis CL(13:0/13:0/a-21:0/i-22:0) (SMP0225318)

Organism: Homo sapiens
Category: Metabolite Pathway / Metabolic

Description
Cardiolipin (CL) is an important component of the inner mitochondrial membrane where it constitutes about 20% of the total lipid composition. It is essential for the optimal function of numerous enzymes that are involved in mitochondrial energy metabolism (Wikipedia). Cardiolipin biosynthesis occurs mainly in the mitochondria, but there also exists an alternative synthesis route for CDP-diacylglycerol that takes place in the endoplasmic reticulum. This second route may supplement this pathway. All membrane-localized enzymes are coloured dark green in the image. First, dihydroxyacetone phosphate (or glycerone phosphate) from glycolysis is used by the cytosolic enzyme glycerol-3-phosphate dehydrogenase [NAD(+)] to synthesize sn-glycerol 3-phosphate. Second, the mitochondrial outer membrane enzyme glycerol-3-phosphate acyltransferase esterifies an acyl-group to the sn-1 position of sn-glycerol 3-phosphate to form 1-acyl-sn-glycerol 3-phosphate (lysophosphatidic acid or LPA). Third, the enzyme 1-acyl-sn-glycerol-3-phosphate acyltransferase converts LPA into phosphatidic acid (PA or 1,2-diacyl-sn-glycerol 3-phosphate) by esterifying an acyl-group to the sn-2 position of the glycerol backbone. PA is then transferred to the inner mitochondrial membrane to continue cardiolipin synthesis. Fourth, magnesium-dependent phosphatidate cytidylyltransferase catalyzes the conversion of PA into CDP-diacylglycerol. Fifth, CDP-diacylglycerol--glycerol-3-phosphate 3-phosphatidyltransferase synthesizes phosphatidylglycerophosphate (PGP). Sixth, phosphatidylglycerophosphatase and protein-tyrosine phosphatase dephosphorylates PGP to form phosphatidylglycerol (PG). Last, cardiolipin synthase catalyzes the synthesis of cardiolipin by transferring a phosphatidyl group from a second CDP-diacylglycerol to PG. It requires a divalent metal cation cofactor.

Proteins
Glycerol-3-phosphate dehydrogenase [NAD(+)], cytoplasmic (GPD1, P21695); 1-Acyl-sn-glycerol-3-phosphate acyltransferase epsilon (AGPAT5, Q9NUQ2); Phosphatidate cytidylyltransferase 2 (CDS2, O95674); CDP-diacylglycerol--glycerol-3-phosphate 3-phosphatidyltransferase, mitochondrial (PGS1, Q32NB8); Phosphatidylglycerophosphatase and protein-tyrosine phosphatase 1 (PTPMT1, Q8WUK0); Cardiolipin synthase (CRLS1, Q9UJA2); Glycerol-3-phosphate acyltransferase

Genes in the diagram
GPAM

Metabolites
CDP-DG(a-21:0/i-22:0); Coenzyme A; Cytidine monophosphate; Cytidine triphosphate; Dihydroxyacetone phosphate; Glycerol 3-phosphate; Hydrogen Ion; NAD; NADH; PG(16:0/16:0); Phosphate; Pyrophosphate; Tridecanoyl-CoA; Water

Reactions among these elements
1. Dihydroxyacetone phosphate + NADH => Glycerol 3-phosphate + NAD; catalysed by Glycerol-3-phosphate dehydrogenase [NAD(+)], cytoplasmic (GPD1)

References
PMID 16678169, PMID 21173190, PMID 22409430, PMID 18238778, PMID 16460752, PMID 24549054, PMID 7772607, PMID 14702039, PMID 17974005